Glycolysis / Gluconeogenesis in [Clostridium] scindens ATCC 35704
Subsystem of Clostridium scindens ATCC 35704 (cgj-tang/MAMBO_MCMC_run), a genome-scale metabolic model of [Clostridium] scindens ATCC 35704. It holds 19 reactions and 34 genes.
The model file names no subsystems; reactions are grouped by the subsystem or pathway that their identifiers have in BiGG, VMH, KEGG or MetaCyc, so a group may be only a fragment of its pathway.

1. enolase, EC 4.2.1.11
   D-Glycerate 2-phosphate <=> H2O + Phosphoenolpyruvate  (cytosol)
   Genes: 411468.9.peg.785 [g230]

2. pyruvate kinase, EC 3.4.2.1
   ADP + H+ + Phosphoenolpyruvate => ATP + pyruvate  (cytosol)
   Genes: 0000000.0.peg.1333 [g531] or 0000000.0.peg.2928 [g532]

3. L-lactate dehydrogenase, EC 1.1.1.27
   (S)-lactate + NAD+ <=> H+ + NADH + pyruvate  (cytosol)
   Genes: 0000000.0.peg.2090 [g395]

4. aldose 1-epimerase (glucose), reversible, EC 5.1.3.3
   beta D-glucose <=> D-glucose  (cytosol)
   Genes: 0000000.0.peg.35 [g281]

5. hexokinase (D-glucose:ATP), EC 1.1.1.35
   ATP + D-glucose => ADP + D-Glucose 6-phosphate + H+  (cytosol)
   Genes: 411468.9.peg.3346 [g341]

6. glucose-6-phosphate isomerase, EC 5.3.1.9
   D-Glucose 6-phosphate <=> D-Fructose 6-phosphate  (cytosol)
   Genes: 411468.9.peg.2704 [g482]

7. beta-D-Glucose 6-phosphate ketol-isomerase, EC 5.3.1.9
   beta-D-glucose 6-phosphate <=> D-Fructose 6-phosphate  (cytosol)
   Genes: 0000000.0.peg.2704 [g279]

8. phosphofructokinase, EC 2.7.1.11
   ATP + D-Fructose 6-phosphate => ADP + D-Fructose 1,6-bisphosphate + H+  (cytosol)
   Genes: 411468.9.peg.2254 [g462] or 411468.9.peg.2892 [g463]

9. fructose-bisphosphate aldolase, EC 4.1.2.13
   D-Fructose 1,6-bisphosphate <=> Dihydroxyacetone phosphate + Glyceraldehyde 3-phosphate  (cytosol)
   Genes: 411468.9.peg.2484 [g235] or 411468.9.peg.2489 [g236] or 411468.9.peg.2492 [g237] or (411468.9.peg.3154 [g238] and 411468.9.peg.3155 [g239]) or 411468.9.peg.3210 [g240]

10. triose-phosphate isomerase, EC 5.3.1.1
   Dihydroxyacetone phosphate <=> Glyceraldehyde 3-phosphate  (cytosol)
   Genes: 411468.9.peg.1872 [g613] or 411468.9.peg.3438 [g614]

11. glyceraldehyde-3-phosphate dehydrogenase, EC 1.2.1.12
   Glyceraldehyde 3-phosphate + NAD+ + phosphate <=> 3-Phospho-D-glyceroyl phosphate + H+ + NADH  (cytosol)
   Genes: 411468.9.peg.1870 [g287] or 411468.9.peg.305 [g288]

12. phosphoglycerate kinase, EC 2.7.2.3
   3-Phospho-D-glycerate + ATP <=> 3-Phospho-D-glyceroyl phosphate + ADP  (cytosol)
   Genes: 411468.9.peg.1871 [g483]

13. fructose-bisphosphatase, EC 3.1.3.11
   D-Fructose 1,6-bisphosphate + H2O => D-Fructose 6-phosphate + phosphate  (cytosol)
   Genes: 411468.9.peg.3360 [g247]

14. Pyrophosphate--fructose 6-phosphate 1-phosphotransferase, beta subunit (EC 2.7.1.90)
   D-Fructose 6-phosphate + Diphosphate => D-Fructose 1,6-bisphosphate + H+ + phosphate  (cytosol)
   Genes: 411468.9.peg.1045 [g464] or 411468.9.peg.1053 [g465]

15. glycine-cleavage complex, EC 1.8.1.4
   Dihydrolipolprotein + NAD+ => H+ + Lipoylprotein + NADH  (cytosol)
   Genes: (0000000.0.peg.1723 [g293] and 0000000.0.peg.1724 [g290] and 0000000.0.peg.1725 [g291] and 0000000.0.peg.1726 [g294]) or 0000000.0.peg.804 [g295]

16. glucose-1-phosphate adenylyltransferase, EC 2.7.7.27
   ATP + D-Glucose 1-phosphate + H+ => ADP alpha-D-glucoside(2-) + Diphosphate  (cytosol)
   Genes: 0000000.0.peg.2231 [g301] and 0000000.0.peg.2232 [g302]

17. ATPD-glucose 6-phosphotransferase, EC 2.7.1.1
   ATP + beta D-glucose => ADP + beta-D-glucose 6-phosphate + H+  (cytosol)
   Genes: 0000000.0.peg.3346 [g343]

18. pyruvate dehydrogenase (dihydrolipoamide dehydrogenase), EC 1.8.1.4
   dihydrolipoamide + NAD+ => H+ + lipoamide + NADH  (cytosol)
   Genes: 0000000.0.peg.1726 [g294] or 0000000.0.peg.516 [g460] or 0000000.0.peg.804 [g295]

19. phosphoglycerate mutase, EC 5.4.2.1
   D-Glycerate 2-phosphate <=> 3-Phospho-D-glycerate  (cytosol)
   Genes: 411468.9.peg.1874 [g486]

Genes: 411468.9.peg.785, 411468.9.peg.2484, 411468.9.peg.2489, 411468.9.peg.2492, 411468.9.peg.3154, 411468.9.peg.3155, 411468.9.peg.3210, 411468.9.peg.3360, 0000000.0.peg.2704, 0000000.0.peg.35, 411468.9.peg.1870, 411468.9.peg.305, 0000000.0.peg.1723, 0000000.0.peg.1724, 0000000.0.peg.1725, 0000000.0.peg.1726, 0000000.0.peg.804, 0000000.0.peg.2231, 0000000.0.peg.2232, 411468.9.peg.3346, 0000000.0.peg.3346, 0000000.0.peg.2090, 0000000.0.peg.516, 411468.9.peg.2254, 411468.9.peg.2892, 411468.9.peg.1045, 411468.9.peg.1053, 411468.9.peg.2704, 411468.9.peg.1871, 411468.9.peg.1874, 0000000.0.peg.1333, 0000000.0.peg.2928, 411468.9.peg.1872, 411468.9.peg.3438